SRR9219958.asm1 (Gibbons-Lab/2021_microbiome_course_data): Phenylalanine, tyrosine and tryptophan biosynthesis
Organism: an organism or community that the file does not name
4 reactions and 4 genes.
The model file names no subsystems; reactions are grouped by the subsystem or pathway that their identifiers have in BiGG, VMH, KEGG or MetaCyc, so a group may be only a fragment of its pathway.

reaction | equation | compartment | EC | gene rule | PMID
Anthranilate synthase 2 | Chorismate + Ammonium → Anthranilate + H2O + H+ + Pyruvate | cytosol | 4.1.3.27 | k141_133_22 or k141_133_23 or (k141_133_22 and k141_133_23) | -
L-Arogenate hydro-lyase | L-Arogenate → CO2 + H2O + L-Phenylalanine | cytosol | 4.2.1.51, 4.2.1.91 | k141_117_36 | -
Quinate dehydrogenase  NADP | NADP+ + Quinate ⇌ 3-Dehydroquinate + H+ + NADPH | cytosol | - | k141_36_7 | -
SKDH_1 | 3-Dehydroshikimate + H+ + NADH → NAD+ + Shikimate | cytosol | - | k141_36_7 | -